Shigella flexneri 2a str. 2457T SEED model (ModelSEED/ProjectNotebooks): Heme and Siroheme Biosynthesis
Organism: Shigella flexneri 2a str. 2457T
12 reactions and 9 genes.

reaction | equation | compartment | EC | gene rule | PMID
rxn02056: S-Adenosyl-L-methionine:uroporphyrin-III C-methyltransferase | 2 H+ + Siroheme <-> Sirohydrochlorin + Fe2+ | cytosol | 4.99.1.4 | peg.3775 | -
rxn02774: S-Adenosyl-L-methionine:uroporphyrin-III C-methyltransferase | NAD + Precorrin 2 <-> NADH + H+ + Sirohydrochlorin | cytosol | 1.3.1.76 | peg.3775 | -
rxn00224: Protoporphyrin ferro-lyase | Protoporphyrin + Fe2+ <-> Heme + 2 H+ | cytosol | 4.99.1.1 | peg.404 | -
rxn06591: L-glutamate-semialdehyde: NADP+ | NADPH + H+ + L-Glutamyl-tRNA-Glu <-> NADP + L-Glutamate1-semialdehyde + tRNA-Glu | cytosol | 1.2.1.70 | peg.1163 | -
rxn01629: (S)-4-Amino-5-oxopentanoate 4,5-aminomutase | 5-Aminolevulinate <-> L-Glutamate1-semialdehyde | cytosol | 5.4.3.8 | peg.143 | -
rxn00029: 5-Aminolevulinate hydro-lyase(adding 5-aminolevulinate and | 2 5-Aminolevulinate -> 2 H2O + H+ + Porphobilinogen | cytosol | 4.2.1.24 | peg.247 | -
rxn00060: Porphobilinogen ammonia-lyase (polymerizing) | H2O + 4 Porphobilinogen -> 4 NH3 + Hydroxymethylbilane | cytosol | 2.5.1.61 | peg.3331 | -
rxn02264: Hydroxymethylbilane hydro-lyase(cyclizing) | Hydroxymethylbilane <-> H2O + UroporphyrinogenIII | cytosol | 4.2.1.75 | peg.3332 | -
rxn02288: Uroporphyrinogen-III carboxy-lyase | 4 H+ + UroporphyrinogenIII <-> 4 CO2 + CoproporphyrinogenIII | cytosol | 4.1.1.37 | peg.3150 | -
rxn04704: coproporphyrinogen-III:S-adenosyl-L-methionine | 2 S-Adenosyl-L-methionine + CoproporphyrinogenIII <-> 2 CO2 + 2 L-Methionine + ProtoporphyrinogenIX + 2 5'-Deoxyadenosine | cytosol | 1.3.99.22 | peg.3273 | -
rxn02287: S-Adenosyl-L-methionine:uroporphyrin-III C-methyltransferase | 2 S-Adenosyl-L-methionine + UroporphyrinogenIII <-> 2 S-Adenosyl-homocysteine + 2 H+ + Precorrin 2 | cytosol | 2.1.1.107 | peg.3775 | -
rxn03384: Uroporphyrinogen I carboxy-lyase | 4 H+ + UroporphyrinogenI <-> 4 CO2 + CoproporphyrinogenI | cytosol | 4.1.1.37 | peg.3150 | -